A KEGG organism pathway
Organism: Brachybacterium sp. P6-10-X1 (Prokaryotes > Bacteria > Actinomycetota > Brachybacterium)
Genes are placed on KEGG's reference pathway by orthology. The organism may not use every step.
Only part of this genome's gene assignments is listed here.

Reactions:
* L-Gulonate <=> L-Gulono-1,4-lactone. L-Gulono-1,4-lactone + H2O <=> L-Gulonate (R02933, EC 3.1.1.17). Catalysed by gluconolactonase: BH708_04865.
* Ascorbate => L-Ascorbate 6-phosphate. Protein N(pi)-phospho-L-histidine + Ascorbate <=> Protein histidine + L-Ascorbate 6-phosphate (R07671, EC 2.7.1.194). Catalysed by ascorbate PTS system EIIC component: BH708_11170.
* L-Ribulose 5-phosphate <=> D-Xylulose 5-phosphate (R05850, EC 5.1.3.4). Catalysed by L-ribulose-5-phosphate 4-epimerase: BH708_11675.
* D-Glucuronolactone <=> D-Glucarate. D-Glucuronolactone + NAD+ + 2 H2O <=> D-Glucarate + NADH + H+ (R02957, EC 1.2.1.3). Catalysed by aldehyde dehydrogenase (NAD+): BH708_14650.
* 2,5-Dioxopentanoate <=> 2-Oxoglutarate. 2,5-Dioxopentanoate + NADP+ + H2O <=> 2-Oxoglutarate + NADPH + H+ (R00264, EC 1.2.1.3). Catalysed by aldehyde dehydrogenase (NAD+): BH708_14650.

The pathway described above: Ascorbate and aldarate metabolism - Brachybacterium sp. P6-10-X1
KEGG pathway brx00053
Class: Metabolism > Carbohydrate metabolism
